Pyrimidine metabolism in an organism or community that the file does not name
Subsystem of 31800 (SBRG/Pseudomonas_putida_GEMs), a genome-scale metabolic model of an organism or community that the file does not name. It holds 3 reactions and 4 genes.
The model file names no subsystems; reactions are grouped by the subsystem or pathway that their identifiers have in BiGG, VMH, KEGG or MetaCyc, so a group may be only a fragment of its pathway.

reaction | equation | compartment | EC | gene rule | PMID
DCTPD2: dCTP deaminase | CTP + H2O + H+ => Ammonium + UTP | cytosol | 3.5.4.13 | PP_1100 | -
DHR: Dihydroorotase | N-Carbamoyl-L-aspartate => (S)-Dihydroorotate + H2O + H+ | mitochondrion | 3.5.2.3 | 31800_00099 or 12633_04341 | -
TMDS3: Thymidylate synthase (FAD dependent) | DUMP + H+ + 5,10-Methylenetetrahydrofolate + Nicotinamide adenine dinucleotide phosphate - reduced => DTMP + Nicotinamide adenine dinucleotide phosphate + 5,6,7,8-Tetrahydrofolate | cytosol | 2.1.1.148 | 12633_00300 | -

Genes: PP_1100, 31800_00099, 12633_04341, 12633_00300